Fatty acid oxidation in Lactobacillus brevis subsp gravesensis ATCC 27305
Subsystem of AGORA2 Lactobacillus brevis subsp gravesensis ATCC 27305, a genome-scale metabolic model of Lactobacillus brevis subsp gravesensis ATCC 27305, version 2.01. It holds 8 reactions and 4 genes.
Reactions are grouped by the subsystem they have in other AGORA2 strains.

- Acetyl-CoA + Butanoyl-CoA <=> 3-Oxohexanoyl-CoA + CoA in the cytoplasm. acetyl-CoA C-acyltransferase (butanoyl-CoA) (r) (EC 2.3.1.16), encoded by 525310.3.peg.2 or 525310.3.peg.2.
- Acetyl-CoA + Hexanoyl-CoA (n-C6:0CoA) <=> 3-Oxooctanoyl-CoA + CoA in the cytoplasm. acetyl-CoA C-acyltransferase (hexanoyl-CoA) (r) (EC 2.3.1.16), encoded by 525310.3.peg.2.
- Acetyl-CoA + Octanoyl-CoA (n-C8:0CoA) <=> 3-Oxodecanoyl-CoA + CoA in the cytoplasm. acetyl-CoA C-acyltransferase (octanoyl-CoA) (r) (EC 2.3.1.16), encoded by 525310.3.peg.2.
- Acetyl-CoA + Decanoyl-CoA (n-C10:0CoA) <=> 3-Oxododecanoyl-CoA + CoA in the cytoplasm. acetyl-CoA C-acyltransferase (decanoyl-CoA) (r) (EC 2.3.1.16), encoded by 525310.3.peg.2.
- Acetyl-CoA + Dodecanoyl-CoA (n-C12:0CoA) <=> 3-Oxotetradecanoyl-CoA + CoA in the cytoplasm. acetyl-CoA C-acyltransferase (dodecanoyl-CoA) (r) (EC 2.3.1.16), encoded by 525310.3.peg.2.
- Acetyl-CoA + Tetradecanoyl-CoA (n-C14:0CoA) <=> 3-oxopalmitoyl-CoA(4-) + CoA in the cytoplasm. acetyl-CoA C-acyltransferase (tetradecanoyl-CoA) (r) (EC 2.3.1.16), encoded by 525310.3.peg.2.
- acyl carrier protein + Acetyl-CoA <=> Acetyl-ACP + CoA in the cytoplasm. Acetyl Coenzyme A Acp Transacylase (EC 2.3.1.38), encoded by 525310.3.peg.1854 and 525310.3.peg.1858.
- acyl carrier protein + Malonyl-CoA <=> CoA + Malonyl-[acyl-carrier protein] in the cytoplasm. Malonyl Coenzyme A-Acp Transacylase (EC 2.3.1.85), encoded by 525310.3.peg.1856.

Genes: 525310.3.peg.2, 525310.3.peg.1854, 525310.3.peg.1858, 525310.3.peg.1856